Ascorbate and aldarate metabolism in Verrucomicrobia bacterium CIM:MAG 792 1 (metagenomic species pangenome msp_1182)
Subsystem of Gut microbiome atlas model msp_1182, a genome-scale metabolic model of Verrucomicrobia bacterium CIM:MAG 792 1 (metagenomic species pangenome msp_1182). It holds 5 reactions.
The model file names no subsystems; reactions are grouped by the subsystem or pathway that their identifiers have in BiGG, VMH, KEGG or MetaCyc, so a group may be only a fragment of its pathway.

1. L-Gulono-1,4-lactone lactonohydrolase (rxn02100), EC 3.1.1.17, 3.1.1.25
   H2O + L-Gulonolactone -> H+ + Gulonate  (cytosol)

2. L-Dehydroascorbate lactonohydrolase (rxn03275), EC 3.1.1.17
   H2O + Dehydroascorbate -> H+ + 2,3-Dioxo-L-gulonate  (cytosol)

3. D-galactarate hydro-lyase (rxn03887), EC 4.2.1.42
   D-Mucic acid -> H2O + 5-Dehydro-4-deoxy-D-glucarate  (cytosol)

4. rxn07489, EC 3.1.3.-
   H2O + L-Galactose 1-phosphate -> Phosphate + H+ + L-Galactose  (cytosol)

5. L-ascorbate 6-phosphate lactonase (rxn07492), EC 3.1.1.-
   H2O + L-Ascorbate 6-phosphate -> 3-keto-L-gulonate-6-phosphate  (cytosol)